AGORA2 Enterococcus faecalis B1385: Fatty acid oxidation
Organism: Enterococcus faecalis B1385
3 reactions and 5 genes.

- Acetyl-CoA + ATP + Bicarbonate → ADP + proton + Malonyl-CoA + hydrogenphosphate in the cytosol. Acetyl Coenzyme A Carboxylase (EC 6.4.1.2), encoded by QAM_RS18770.
- acyl carrier protein + Malonyl-CoA ⇌ Coenzyme A + Malonyl-[acyl-carrier protein] in the cytosol. Malonyl Coenzyme A-Acp Transacylase (EC 2.3.1.85), encoded by QAM_RS06215.
- acyl carrier protein + Acetyl-CoA ⇌ Acetyl-ACP + Coenzyme A in the cytosol. Acetyl Coenzyme A Acp Transacylase (EC 2.3.1.38), encoded by QAM_RS06200 and (QAM_RS18375 or QAM_RS06225).

Genes: QAM_RS18770, QAM_RS06200, QAM_RS18375, QAM_RS06225, QAM_RS06215